AGORA2 Salmonella enterica subsp enterica serovar Agona str 40 E 08: Reactions with no subsystem
Organism: Salmonella enterica subsp enterica serovar Agona str 40 E 08
32 reactions and 22 genes.

- ADP [cytosol] + 4 H+ [periplasm] + phosphate [cytosol] => ATP [cytosol] + H2O [cytosol] + 3 H+ [cytosol]. ATP synthase (four protons for one ATP), periplasmatic, no gene assigned.
- 2 H+ [cytosol] + 0.5 O2 [cytosol] + Ubiquinol-8 [cytosol] => H2O [cytosol] + 2 H+ [periplasm] + Ubiquinone-8 [cytosol]. cytochrome oxidase bd (ubiquinol-8: 2 protons), periplasmatic, no gene assigned.
- Formate [cytosol] + 3 H+ [cytosol] + Ubiquinone-8 [cytosol] => CO2 [cytosol] + 2 H+ [periplasm] + Ubiquinol-8 [cytosol]. formate dehydrogenase (quinone-8: 2 protons), periplasmatic, no gene assigned.
- 2 Fe2+ + H+ + NAD+ <=> 2 Fe3+ + NADH in the cytosol. Fe2 NAD oxidoreductase, encoded by SA40A_RS14880.
- 0.0079397 10-Formyltetrahydrofolate + 0.0079397 2-Demethylmenaquinone 8 + 0.0079397 5-Methyltetrahydrofolate + 0.0079397 acyl carrier protein + 0.0018061 Peptidoglycan polymer (n subunits) + 0.0079397 Adenosylcobalamin + 0.26756 L-alanine + 0.0079397 S-Adenosyl-L-methionine + 0.1934 L-arginine + 0.14833 L-asparagine + 0.14833 L-aspartate + 41.2914 ATP + 0.0079397 calcium(2+) + 0.0079397 Chloride + 0.0085871 cardiolipin (tetraoctadecanoyl, n-C18:0) + 0.0085871 cardiolipin (14-methyl-hexadecanoyl, anteiso-C17) + 0.0085871 cardiolipin (15-methyl-hexadecanoyl, iso-C17) + 0.0079397 CoA + 0.0079397 Co2+ + 0.025039 core oligosaccharide lipid A + 0.026124 CTP + 0.0079397 Cu2+ + 0.056954 L-cysteine + 0.012872 dATP + 0.014001 dCTP + 0.014001 dGTP + DNA replication + 0.02504 dTDP-L-rhamnose + 0.012872 dTTP + 0.0079397 FAD + 0.0079397 Fe2+ + 0.0079397 Fe3+ + 0.261 L-glutamine + 0.261 L-glutamate + 0.40933 Glycine + 0.0079397 Reduced glutathione + 0.042403 GTP + 41.257 H+ + 0.081948 L-histidine + 0.27043 L-isoleucine + 0.0079397 potassium + 0.02504 KDO(2)-lipid IV(A) with laurate + 0.34746 L-leucine + 0.3237 L-lysine + 0.1135 L-methionine + 0.0079397 magnesium + 0.0079397 Mn2+ + 0.0079397 Menaquinone 8 + 0.0079397 NAD+ + 0.0079397 NADP+ + 0.0085871 phosphatidylethanolamine (dioctadecanoyl, n-C18:0) + 0.0085871 Phosphatidylethanolamine (14-methyl-hexadecanoyl, anteiso-C17) + 0.0085871 Phosphatidylethanolamine (15-methyl-hexadecanoyl, iso-C17) + 0.0085871 Phosphatidylglycerol (dioctadecanoyl, n-C18:0) + 0.0085871 Phosphatidylglycerol (14-methyl-hexadecanoyl, anteiso-C17) + 0.0085871 Phosphatidylglycerol (15-methyl-hexadecanoyl, iso-C17) + 0.17619 L-phenylalanine + 0.0079397 Protoheme + 0.16103 L-proline + Protein biosynthesis + 0.0079397 Putrescine + 0.0079397 Pyridoxal 5-phosphate + 0.0079397 Ubiquinone-8 + 0.0079397 Riboflavin + RNA transcription + 0.21675 L-serine + 0.0079397 Siroheme + 0.0079397 sulfate + 0.0079397 Spermidine + 0.0079397 5,6,7,8-Tetrahydrofolate + 0.0079397 Thiamine diphosphate + 0.18684 L-threonine + 0.054496 L-tryptophan + 0.11104 L-tyrosine + 0.0018061 Undecaprenyl diphosphate + 0.028225 UTP + 0.30772 L-valine + 0.0079397 Zinc => 0.0072242 Peptidoglycan polymer (n-1 subunits) + 41.257 ADP + 0.0079397 apoprotein + Produced biomass + 0.0079397 Cobinamide + 0.0079397 5,6-Dimethylbenzimidazole + 45.354 H2O + 41.2491 phosphate + 0.18489 Diphosphate in the cytosol. bio1, no gene assigned.
- H+ + NADH + Riboflavin => NAD+ + Reduced riboflavin in the cytosol. flavin reductase (NAD) (EC 1.5.1.36, 1.5.1.41), encoded by SA40A_RS11345.
- Reduced ferredoxin + NADP+ => Oxidized ferredoxin + H+ + NADPH in the cytosol. frdo (EC 1.18.1.2), encoded by SA40A_RS25370 or WP_000796301.1.
- Hydrogen [cytosol] + 2 H+ [cytosol] + Ubiquinone-8 [cytosol] => 2 H+ [periplasm] + Ubiquinol-8 [cytosol]. hydrogenase (ubiquinone-8: 2 protons), periplasmatic, no gene assigned.
- H+ + NADH + Ubiquinone-8 => NAD+ + Ubiquinol-8 in the cytosol. NADH dehydrogenase (ubiquinone-8 ) (EC 1.6.5.3), encoded by SA40A_RS13765 or WP_000211053.1.
- 4.5 H+ [cytosol] + NADH [cytosol] + Ubiquinone-8 [cytosol] => 3.5 H+ [periplasm] + NAD+ [cytosol] + Ubiquinol-8 [cytosol]. NADH dehydrogenase (ubiquinone-8 & 3.5 protons), periplasmatic, no gene assigned.
- 2 H+ [cytosol] + Nitrate [cytosol] + Ubiquinol-8 [cytosol] => H2O [cytosol] + 2 H+ [periplasm] + Nitrite [cytosol] + Ubiquinone-8 [cytosol]. Nitrate reductase (Ubiquinol-8), periplasmatic, no gene assigned.
- 6 Ferricytochrome c + 2 H2O + Ammonium <=> 6 Ferrocytochrome C + 8 H+ + Nitrite in the cytosol. Cytochrome c nitrite reductase (EC 1.7.2.2), encoded by SA40A_RS25470.
- Nitrate [periplasm] + Ubiquinol-8 [cytosol] => H2O [periplasm] + Nitrite [periplasm] + Ubiquinone-8 [cytosol]. Respiratory nitrate reductase, periplasmic (Ubiquinol), periplasmatic, no gene assigned.
- 2 H+ [periplasm] + 3 Menaquinol 8 [cytosol] + Nitrite [periplasm] => 2 H2O [periplasm] + 3 Menaquinone 8 [cytosol] + Ammonium [periplasm]. Ammonia-forming cytochrome c nitrite reductase, periplasmic (Menaquinol), periplasmatic, no gene assigned.
- Hydrogen [cytosol] + 2 H+ [cytosol] + Menaquinone 8 [cytosol] => 2 H+ [periplasm] + Menaquinol 8 [cytosol]. Hydrogenase (menaquinone8: 2 protons), periplasmatic, no gene assigned.
- 4 H+ [cytosol] + Menaquinol 8 [cytosol] + 0.5 O2 [cytosol] => H2O [cytosol] + 4 H+ [periplasm] + Menaquinone 8 [cytosol]. Cytochrome oxidase, proton pump (Menaquinol), periplasmatic, no gene assigned.
- H+ + Menaquinone 8 + NADH => Menaquinol 8 + NAD+ in the cytosol. NADH dehydrogenase (menaquinone-8 & 0 protons) (EC 1.6.5.3), encoded by SA40A_RS13765 or WP_000211053.1.
- 2 H+ [cytosol] + Menaquinol 8 [cytosol] + 0.5 O2 [cytosol] => H2O [cytosol] + 2 H+ [periplasm] + Menaquinone 8 [cytosol]. cytochrome oxidase bd (menaquinol-8: 2 protons), periplasmatic, no gene assigned.
- Dimethyl sulfoxide + Menaquinol 8 => Dimethyl sulfide + H2O + Menaquinone 8 in the cytosol. Dimethyl sulfoxide reductase (Menaquinol 8) (EC 1.8.5.3), encoded by (SA40A_RS23950 or SA40A_RS14410 or SA40A_RS20405) and (SA40A_RS14420 or SA40A_RS12410 or SA40A_RS20415) and (SA40A_RS20410 or SA40A_RS14415).
- Dimethyl sulfoxide [periplasm] + Menaquinol 8 [cytosol] => Dimethyl sulfide [periplasm] + H2O [periplasm] + Menaquinone 8 [cytosol]. Dimethyl sulfoxide reductase (Menaquinol), periplasmatic, no gene assigned.
- 2 H+ [cytosol] + Menaquinol 8 [cytosol] + Nitrate [cytosol] => H2O [cytosol] + 2 H+ [periplasm] + Menaquinone 8 [cytosol] + Nitrite [cytosol]. Nitrate reductase (Menaquinol-8), periplasmatic, no gene assigned.
- Menaquinol 8 [cytosol] + Nitrate [periplasm] => H2O [periplasm] + Menaquinone 8 [cytosol] + Nitrite [periplasm]. Respiratory nitrate reductase, periplasmic (Menaquinol), periplasmatic, no gene assigned.
- 2 H+ [periplasm] + Nitrite [periplasm] + 3 Ubiquinol-8 [cytosol] => 2 H2O [periplasm] + Ammonium [periplasm] + 3 Ubiquinone-8 [cytosol]. Ammonia-forming cytochrome c nitrite reductase, periplasmic (Ubiquinol), periplasmatic, no gene assigned.
- H+ + Menaquinol 8 + Trimethylamine N-oxide => H2O + Menaquinone 8 + trimethylamine in the cytosol. Trimethylamine N-oxide reductase (menaquinol 8) (EC 1.6.6.9), encoded by (SA40A_RS20410 or SA40A_RS14415) and (SA40A_RS14420 or SA40A_RS12410 or SA40A_RS20415) and (SA40A_RS20405 or SA40A_RS14410 or SA40A_RS23950).
- H+ [periplasm] + Menaquinol 8 [cytosol] + Trimethylamine N-oxide [periplasm] => H2O [periplasm] + Menaquinone 8 [cytosol] + trimethylamine [periplasm]. Trimethylamine N-oxide reductase menaquinol 8 (extracellular) irreversible, periplasmatic, no gene assigned.
- 2-Demethylmenaquinol 8 [cytosol] + H+ [periplasm] + Trimethylamine N-oxide [periplasm] <=> 2-Demethylmenaquinone 8 [cytosol] + H2O [periplasm] + trimethylamine [periplasm]. Trimethylamine N-oxide reductase demethylmenaquinol 8 (extracellular), periplasmatic, no gene assigned.
- 2-Demethylmenaquinone 8 + Hydrogen => 2-Demethylmenaquinol 8 in the cytosol. Hydrogenase (Demethylmenaquinone-8: 2 protons) (EC 1.12.99.6), encoded by (SA40A_RS17700 or SA40A_RS18930 or SA40A_RS07405) and (SA40A_RS17705 or SA40A_RS18925 or SA40A_RS07390).
- 2-Demethylmenaquinol 8 + Dimethyl sulfoxide => 2-Demethylmenaquinone 8 + Dimethyl sulfide + H2O in the cytosol. Dimethyl sulfoxide reductase (Demethylmenaquinol 8) (EC 1.8.5.3), encoded by (SA40A_RS20405 or SA40A_RS23950 or SA40A_RS14410) and (SA40A_RS20410 or SA40A_RS14415) and (SA40A_RS14420 or SA40A_RS12410 or SA40A_RS20415).
- 2-Demethylmenaquinone 8 + H+ + NADH => 2-Demethylmenaquinol 8 + NAD+ in the cytosol. NADH dehydrogenase (demethylmenaquinone-8 & 0 protons) (EC 1.6.5.3), encoded by SA40A_RS13765 or WP_000211053.1.
- 2-Demethylmenaquinol 8 [cytosol] + Dimethyl sulfoxide [periplasm] => 2-Demethylmenaquinone 8 [cytosol] + Dimethyl sulfide [periplasm] + H2O [periplasm]. Dimethyl sulfoxide reductase (2-demethylmenaquinone), periplasmatic, no gene assigned.
- 2-Demethylmenaquinol 8 + H+ + Trimethylamine N-oxide => 2-Demethylmenaquinone 8 + H2O + trimethylamine in the cytosol. Trimethylamine N-oxide reductase (demethylmenaquinol 8) (EC 1.6.6.9), encoded by (SA40A_RS20405 or SA40A_RS14410 or SA40A_RS23950) and (SA40A_RS14415 or SA40A_RS20410) and (SA40A_RS12410 or SA40A_RS20415 or SA40A_RS14420).
- Glycerol 3-phosphate + Chinone <=> Dihydroxyacetone phosphate + Hydroquinone in the cytosol. sn-glycerol 3-phosphate:quinone oxidoreductase, encoded by WP_000448178.1.

Genes: SA40A_RS23950, SA40A_RS14410, SA40A_RS20405, SA40A_RS14420, SA40A_RS12410, SA40A_RS20415, SA40A_RS20410, SA40A_RS14415, SA40A_RS14880, SA40A_RS11345, SA40A_RS25370, WP_000796301.1, SA40A_RS17700, SA40A_RS18930, SA40A_RS07405, SA40A_RS17705, SA40A_RS18925, SA40A_RS07390, SA40A_RS13765, WP_000211053.1, SA40A_RS25470, WP_000448178.1